allopregnanolone biosynthesis in an organism or community that the file does not name
Subsystem of Andres (Talon-Jost/SynCom), a genome-scale metabolic model of an organism or community that the file does not name. It holds 9 reactions and 1 gene.

1. Androsterone:NAD+ oxidoreductase (rxn01793_c0), EC 1.1.1.213
   NAD + Androsterone <=> H+ + NADH + Androstanedione  (cytosol)
   Genes: gnl_DSMZ_unitig_0_quiver_consensus_3242520_3241720
   KEGG R02476; MetaNetX MNXR107533

2. Androsterone:NADP+ oxidoreductase (rxn01794_c0), EC 1.1.1.213
   NADP + Androsterone <=> H+ + NADPH + Androstanedione  (cytosol)
   Genes: gnl_DSMZ_unitig_0_quiver_consensus_3242520_3241720
   KEGG R02477; MetaNetX MNXR107534

3. 3alpha,7alpha-Dihydroxy-5beta-cholestane:NAD+ oxidoreductase (B-specific) (rxn03292_c0), EC 1.1.1.213
   NAD + 5beta-Cholestane-3alpha,7alpha-diol <=> H+ + NADH + 7alpha-Hydroxy-5beta-cholestan-3-one  (cytosol)
   Genes: gnl_DSMZ_unitig_0_quiver_consensus_3242520_3241720
   KEGG R04818; MetaNetX MNXR109139

4. 3alpha,7alpha-Dihydroxy-5beta-cholestane:NADP+ oxidoreductase (B-specific) (rxn03293_c0), EC 1.1.1.213
   NADP + 5beta-Cholestane-3alpha,7alpha-diol <=> H+ + NADPH + 7alpha-Hydroxy-5beta-cholestan-3-one  (cytosol)
   Genes: gnl_DSMZ_unitig_0_quiver_consensus_3242520_3241720
   KEGG R04819; MetaNetX MNXR109140

5. 3alpha,7alpha,12alpha-Trihydroxy-5beta-cholestane:NAD+ oxidoreductase (B-specific) (rxn03295_c0), EC 1.1.1.213
   NAD + 3alpha,7alpha,12alpha-Trihydroxycoprostane <=> H+ + NADH + 7alpha,12alpha-Dihydroxy-5beta-cholestan-3-one  (cytosol)
   Genes: gnl_DSMZ_unitig_0_quiver_consensus_3242520_3241720
   KEGG R04824; MetaNetX MNXR109142

6. 3alpha,7alpha,12alpha-Trihydroxy-5beta-cholestane:NADP+ oxidoreductase (B-specific) (rxn03296_c0), EC 1.1.1.213
   NADP + 3alpha,7alpha,12alpha-Trihydroxycoprostane <=> H+ + NADPH + 7alpha,12alpha-Dihydroxy-5beta-cholestan-3-one  (cytosol)
   Genes: gnl_DSMZ_unitig_0_quiver_consensus_3242520_3241720
   KEGG R04825; MetaNetX MNXR109143

7. 3alpha-hydroxy-5alpha-pregnan-20-one:NADP+ 3-oxidoreductase(A-specific) (rxn14124_c0), EC 1.1.1.213
   H+ + NADPH + 5alpha-Pregnane-3,20-dione <=> NADP + 3-alpha-OH DHP  (cytosol)
   Genes: gnl_DSMZ_unitig_0_quiver_consensus_3242520_3241720
   KEGG R07138, R08957; MetaNetX MNXR110839

8. 3alpha,21-dihydroxy-5alpha-pregnan-20-one:NADP+ 3-oxidoreductase(A-specific) (rxn14176_c0), EC 1.1.1.213
   H+ + NADPH + Allopregnane-21-ol-3,20-dione <=> NADP + 5-alpha-THDOC  (cytosol)
   Genes: gnl_DSMZ_unitig_0_quiver_consensus_3242520_3241720
   KEGG R08955; MetaNetX MNXR112445

9. 5alpha-pregnane-3alpha,20alpha-diol:NADP+ oxidoreductase(A-specific) (rxn14375_c0), EC 1.1.1.213
   H+ + NADPH + Allopregnan-20alpha-ol-3-one <=> NADP + Allopregnane-3alpha,20alpha-diol  (cytosol)
   Genes: gnl_DSMZ_unitig_0_quiver_consensus_3242520_3241720
   KEGG R08960; MetaNetX MNXR112449